One subsystem of Arabidopsis (sysbiolux/ISB705MetabolicNetworkModeling), a genome-scale metabolic model of Arabidopsis thaliana: 11 reactions and 89 genes.
The model file names no subsystems; reactions are grouped by the subsystem or pathway that their identifiers have in BiGG, VMH, KEGG or MetaCyc, so a group may be only a fragment of its pathway.

- 2-Oxoglutarate_c + L-Phenylalanine <-> L-Glutamate_c + Phenylpyruvate in the cytosol. aspartate aminotransferase, cytoplasmic isozyme 2 / transaminase A (ASP4), encoded by ASP4 [AT1G62800] or HISN6B [AT1G71920] or ASP1 [AT2G30970] or ASP5 [AT4G31990] or ASP3 [AT5G11520] or ASP2 [AT5G19550] or TAT7 [AT5G53970].
- Oxygen_c + Phenylpyruvate -> 2-Hydroxyphenylacetate + CO2_c in the cytosol. 4-hydroxyphenylpyruvate dioxygenase (HPD), encoded by PDS1 [AT1G06570].
- L-Phenylalanine <-> NH3_c + trans-Cinnamate in the cytosol. phenylalanine ammonia-lyase 1 (PAL1), encoded by PAL1 [AT2G37040] or PAL4 [AT3G10340] or PAL2 [AT3G53260] or PAL3 [AT5G04230].
- L-Phenylalanine -> 2-Phenylacetamide in the cytosol. peroxidase, putative, encoded by RCI3 [AT1G05260] or PER4 [AT1G14540] or AT1G14550 or AT1G24110 or AT1G30870 or AT1G34510 or AT1G44970 or AT1G49570 or AT1G68850 or AT1G71695 or AT2G18140 or AT2G18150 or AT2G18980 or AT2G22420 or AT2G24800 or AT2G34060 or AT2G37130 or AT2G38380 or AT2G38390 or AT2G39040 or AT2G41480 or AT2G43480 or AT3G01190 or AT3G03670 or AT3G17070 or AT3G21770 or AT3G28200 or PRXCA [AT3G49110] or PRXCB [AT3G49120] or AT3G49960 or Prx37 [AT4G08770] or AT4G08780 or AT4G11290 or AT4G16270 or AT4G17690 or PRXR1 [AT4G21960] or AT4G26010 or AT4G30170 or AT4G31760 or AT4G33420 or AT4G36430 or AT4G37520 or AT4G37530 or PRX52 [AT5G05340] or PA2 [AT5G06720] or AT5G06730 or AT5G14130 or AT5G15180 or AT5G17820 or AT5G19880 or AT5G19890 or RHS18 [AT5G22410] or AT5G24070 or AT5G40150 or PER64 [AT5G42180] or AT5G47000 or AT5G51890 or AT5G58390 or AT5G58400 or AT5G64100 or AT5G64110 or AT5G64120 or AT5G66390 or RHS19 [AT5G67400].
- Acetaldehyde + Pyruvate_c <-> 4-Hydroxy-2-oxopentanoate in the cytosol. threonine aldolase family protein, no gene assigned.
- H2O_c + Oxygen_c + Phenethylamine -> H2O2 + NH3_c + Phenylacetaldehyde in the cytosol. copper amine oxidase, putative, encoded by AT2G42490 or AT3G43670 or AO1 [AT4G14940].
- Glycine_c + Phenylacetyl-CoA <-> CoA_c + Phenylacetylglycine in the cytosol. branched chain alpha-keto acid dehydrogenase E2 subunit (din3), encoded by CTF7 [AT4G31400].
- 3-Oxoadipyl-CoA + CoA_c -> Acetyl-CoA + Succinyl-CoA in the cytosol. acetyl-CoA C-acyltransferase, putative / 3-ketoacyl-CoA thiolase, putative, no gene assigned.
- 5-Carboxy-2-pentenoyl-CoA + H2O_c -> (3S)-3-Hydroxyadipyl-CoA in the cytosol. enoyl-CoA hydratase/isomerase family protein, encoded by MFP2 [AT3G06860] or ECHIA [AT4G16210] or AT4G16800 or AIM1 [AT4G29010].
- p-Coumaroyl-CoA -> Caffeoyl-CoA in the cytosol. CYP98A8 (cytochrome P450, family 98, subfamily A, polypeptide 8); oxygen binding, encoded by CYP98A8 [AT1G74540] or CYP98A9 [AT1G74550] or CYP98A3 [AT2G40890].
- Caffeoyl-CoA + S-Adenosyl-L-methionine -> Feruloyl-CoA + S-Adenosyl-L-homocysteine in the cytosol. caffeoyl-CoA 3-O-methyltransferase, putative, encoded by AT1G24735 or CCoAOMT1 [AT4G34050].

Genes: ASP4, HISN6B, ASP1, ASP5, ASP3, ASP2, TAT7, PAL1, PAL4, PAL2, PAL3, RCI3, PER4, AT1G14550, AT1G24110, AT1G30870, AT1G34510, AT1G44970, AT1G49570, AT1G68850, AT1G71695, AT2G18140, AT2G18150, AT2G18980, AT2G22420, AT2G24800, AT2G34060, AT2G37130, AT2G38380, AT2G38390, AT2G39040, AT2G41480, AT2G43480, AT3G01190, AT3G03670, AT3G17070, AT3G21770, AT3G28200, PRXCA, PRXCB, AT3G49960, Prx37, AT4G08780, AT4G11290, AT4G16270, AT4G17690, PRXR1, AT4G26010, AT4G30170, AT4G31760, AT4G33420, AT4G36430, AT4G37520, AT4G37530, PRX52, PA2, AT5G06730, AT5G14130, AT5G15180, AT5G17820, AT5G19880, AT5G19890, RHS18, AT5G24070, AT5G40150, PER64, AT5G47000, AT5G51890, AT5G58390, AT5G58400, AT5G64100, AT5G64110, AT5G64120, AT5G66390, RHS19, PDS1, AT1G24735, CCoAOMT1, AT2G42490, AT3G43670, AO1, CTF7, MFP2, ECHIA, AT4G16800, AIM1, CYP98A8, CYP98A9, CYP98A3

Subsystem: Phenylalanine metabolism